Metabolic pathways - Spongiibacter taiwanensis (part 7 of 7)
KEGG pathway staw01100
Organism: Spongiibacter taiwanensis (Prokaryotes > Bacteria > other Gammaproteobacteria > Spongiibacter)
Projected from a reference pathway through KEGG orthologs, so not all of it need apply to this organism.
Only part of this genome's gene assignments is listed here.

[Further reactions]
- Tetrahydrobiopterin <=> 7,8-Dihydrobiopterin. Tetrahydrobiopterin + NADP+ <=> 7,8-Dihydrobiopterin + NADPH + H+ (R11765, EC 1.5.1.3). Catalysed by dihydrofolate reductase: NCG89_11315.
- O-Acetyl-L-serine <=> S-Sulfo-L-cysteine. O-Acetyl-L-serine + Thiosulfate <=> S-Sulfo-L-cysteine + Acetate (R03132, EC 2.5.1.144). Catalysed by S-sulfo-L-cysteine synthase (O-acetyl-L-serine-dependent): cysM (NCG89_02475).
- Ectoine <=> 5-Hydroxyectoine. Ectoine + 2-Oxoglutarate + Oxygen <=> 5-Hydroxyectoine + Succinate + CO2 (R08050, EC 1.14.11.55). Catalysed by ectoine hydroxylase: thpD (NCG89_11650).
- Reduced FMN <=> Dimethylbenzimidazole. Reduced FMN + Oxygen <=> Dimethylbenzimidazole + D-Erythrose 4-phosphate + H2O (R09083, EC 1.13.11.79). Catalysed by 5,6-dimethylbenzimidazole synthase: bluB (NCG89_05515).
- Reduced FMN <=> Prenylated FMNH2. Dimethylallyl phosphate + Reduced FMN <=> Prenylated FMNH2 + Orthophosphate (R11225, EC 2.5.1.129). Catalysed by flavin prenyltransferase: NCG89_06295.
- S-(Hydroxymethyl)glutathione <=> S-Formylglutathione. S-(Hydroxymethyl)glutathione + NAD+ <=> S-Formylglutathione + NADH + H+ (R06983, EC 1.1.1.284). Catalysed by S-(hydroxymethyl)glutathione dehydrogenase / alcohol dehydrogenase: NCG89_03620.
- S-Formylglutathione <=> Formate. S-Formylglutathione + H2O <=> Formate + Glutathione (R00527, EC 3.1.2.12). Catalysed by S-formylglutathione hydrolase: fghA (NCG89_03615).
- Molybdoenzyme molybdenum cofactor <=> Guanylyl molybdenum cofactor. Molybdoenzyme molybdenum cofactor + GTP <=> Guanylyl molybdenum cofactor + Diphosphate (R11581, EC 2.7.7.77). Catalysed by molybdenum cofactor guanylyltransferase: mobA (NCG89_02440).
- Propanoate <=> Propanoyl-CoA. ATP + Propanoate + CoA <=> AMP + Diphosphate + Propanoyl-CoA (R00925, EC 6.2.1.1, 6.2.1.17). Catalysed by acetyl-CoA synthetase: acs; propionyl-CoA synthetase: NCG89_14305.
- myo-Inositol 4-phosphate <=> myo-Inositol. myo-Inositol 4-phosphate + H2O <=> myo-Inositol + Orthophosphate (R01186, EC 3.1.3.25). Catalysed by myo-inositol-1(or 4)-monophosphatase: NCG89_02230.
- N-Carbamoylputrescine <=> Putrescine. N-Carbamoylputrescine + H2O <=> Putrescine + CO2 + Ammonia (R01152, EC 3.5.1.53). Catalysed by N-carbamoylputrescine amidase: NCG89_14230.
- 4-Aminobutyraldehyde <=> 4-Aminobutanoate. 4-Aminobutyraldehyde + NADP+ + H2O <=> 4-Aminobutanoate + NADPH + H+ (R01986, EC 1.2.1.3). Catalysed by aldehyde dehydrogenase (NAD+): NCG89_10520, NCG89_13675, NCG89_15650.
- 4-Aminobutyraldehyde <=> 4-Aminobutanoate. 4-Aminobutyraldehyde + NAD+ + H2O <=> 4-Aminobutanoate + NADH + H+ (R02549, EC 1.2.1.3). Catalysed by aldehyde dehydrogenase (NAD+): NCG89_10520, NCG89_13675, NCG89_15650.
- Carboxyspermidine <=> Spermidine. Carboxyspermidine <=> Spermidine + CO2 (R09081, EC 4.1.1.96). Catalysed by carboxynorspermidine decarboxylase: nspC.
- Agmatine <=> N1-[(S)-3-amino-3-carboxypropyl]agmatine. N1-[(S)-3-amino-3-carboxypropyl]agmatine + NADP+ + H2O <=> Agmatine + L-Aspartate 4-semialdehyde + NADPH + H+ (R13291, EC 1.5.1.55). Catalysed by carboxyaminopropylagmatine dehydrogenase: NCG89_14170.
- 3,4-Dihydroxymandelaldehyde <=> 3,4-Dihydroxyphenylethyleneglycol. 3,4-Dihydroxyphenylethyleneglycol + NAD+ <=> 3,4-Dihydroxymandelaldehyde + NADH + H+ (R04880, EC 1.1.1.1). Catalysed by S-(hydroxymethyl)glutathione dehydrogenase / alcohol dehydrogenase: NCG89_03620.
- N-Methylhydantoin <=> N-Carbamoylsarcosine. ATP + N-Methylhydantoin + 2 H2O <=> ADP + Orthophosphate + N-Carbamoylsarcosine (R03187, EC 3.5.2.14). Catalysed by N-methylhydantoinase A: NCG89_11395; N-methylhydantoinase B: NCG89_12590.
- sn-Glycerol 3-phosphate <=> Glycerone phosphate. sn-Glycerol 3-phosphate + NAD+ <=> Glycerone phosphate + NADH + H+ (R00842, EC 1.1.1.94). Catalysed by glycerol-3-phosphate dehydrogenase (NAD(P)+): NCG89_00465.
- sn-Glycerol 3-phosphate <=> Glycerone phosphate. sn-Glycerol 3-phosphate + NADP+ <=> Glycerone phosphate + NADPH + H+ (R00844, EC 1.1.1.94). Catalysed by glycerol-3-phosphate dehydrogenase (NAD(P)+): NCG89_00465.
- sn-Glycerol 3-phosphate <=> Glycerol. ATP + Glycerol <=> ADP + sn-Glycerol 3-phosphate (R00847, EC 2.7.1.30). Catalysed by glycerol kinase: glpK (NCG89_02575).
- sn-Glycerol 3-phosphate <=> Glycerone phosphate. sn-Glycerol 3-phosphate + FAD <=> Glycerone phosphate + FADH2 (R00848, EC 1.1.5.3). Catalysed by glycerol-3-phosphate dehydrogenase: NCG89_10645.
- 1-Organyl-2-lyso-sn-glycero-3-phosphocholine <=> 1-Radyl-2-acyl-sn-glycero-3-phosphocholine. 1-Radyl-2-acyl-sn-glycero-3-phosphocholine + H2O <=> 1-Organyl-2-lyso-sn-glycero-3-phosphocholine + Carboxylate (R07387, EC 3.1.1.4). Catalysed by TAG lipase / steryl ester hydrolase / phospholipase A2 / LPA acyltransferase: NCG89_02665, NCG89_14390.
- 1,2-Diacyl-sn-glycerol <=> Phosphatidate. ATP + 1,2-Diacyl-sn-glycerol <=> ADP + Phosphatidate (R02240, EC 2.7.1.107). Catalysed by diacylglycerol kinase (ATP): NCG89_07345.
- 3-(Methylthio)propanoate <=> 1,2-Dihydroxy-5-(methylthio)pent-1-en-3-one. 1,2-Dihydroxy-5-(methylthio)pent-1-en-3-one + Oxygen <=> 3-(Methylthio)propanoate + Formate + CO (R07363, EC 1.13.11.53). Catalysed by 1,2-dihydroxy-3-keto-5-methylthiopentene dioxygenase: NCG89_14490.
- Ethanolamine <=> Acetaldehyde. Ethanolamine <=> Acetaldehyde + Ammonia (R00749, EC 4.3.1.7). Catalysed by ethanolamine ammonia-lyase large subunit: NCG89_09240; ethanolamine ammonia-lyase small subunit: eutC (NCG89_09235).
- CDP-diacylglycerol <=> Phosphatidylglycerophosphate. CDP-diacylglycerol + sn-Glycerol 3-phosphate <=> CMP + Phosphatidylglycerophosphate (R01801, EC 2.7.8.5). Catalysed by CDP-diacylglycerol---glycerol-3-phosphate 3-phosphatidyltransferase: pgsA (NCG89_01670).
- Phosphatidylglycerophosphate <=> Phosphatidylglycerol. Phosphatidylglycerophosphate + H2O <=> Phosphatidylglycerol + Orthophosphate (R02029, EC 3.1.3.27). Catalysed by phosphatidylglycerophosphatase A: NCG89_10840.
- Cardiolipin <=> Phosphatidylglycerol. 2 Phosphatidylglycerol <=> Cardiolipin + Glycerol (R07390, EC 2.7.8.-). Catalysed by cardiolipin synthase A/B: cls (NCG89_04865).
- D-Glucose 6-phosphate <=> D-Glucose. ATP + D-Glucose <=> ADP + D-Glucose 6-phosphate (R00299, EC 2.7.1.2). Catalysed by glucokinase: glk.
- D-Glucose 6-phosphate <=> D-Fructose 6-phosphate (R00771, EC 5.3.1.9). Catalysed by glucose-6-phosphate isomerase: pgi.
- Glutathione <=> Cys-Gly. Glutathione + H2O <=> Cys-Gly + L-Glutamate (R00494, EC 3.4.19.13). Catalysed by gamma-glutamyltranspeptidase / glutathione hydrolase: ggt (NCG89_11410).
- Cys-Gly <=> Glycine + L-Cysteine. Cys-Gly + H2O <=> L-Cysteine + Glycine (R00899, EC 3.4.11.1, 3.4.11.2). Catalysed by leucyl aminopeptidase: NCG89_15405; aminopeptidase N: pepN (NCG89_02700).
- Glutathione <=> (5-L-Glutamyl)-L-amino acid. Glutathione + L-Amino acid <=> Cys-Gly + (5-L-Glutamyl)-L-amino acid (R01262, EC 2.3.2.2). Catalysed by gamma-glutamyltranspeptidase / glutathione hydrolase: ggt.
- Glutathione <=> R-S-Glutathione. RX + Glutathione <=> Halide + R-S-Glutathione (R03522, EC 2.5.1.18). Catalysed by glutathione S-transferase: NCG89_09130, NCG89_14735, NCG89_15230.
- R-S-Glutathione <=> R-S-Cysteinylglycine. R-S-Glutathione + H2O <=> R-S-Cysteinylglycine + L-Glutamate (R03916, EC 2.3.2.2). Catalysed by gamma-glutamyltranspeptidase / glutathione hydrolase: ggt.
- R-S-Cysteinylglycine <=> S-Substituted L-cysteine. R-S-Cysteinylglycine + H2O <=> S-Substituted L-cysteine + Glycine (R04951, EC 3.4.11.1, 3.4.11.2). Catalysed by leucyl aminopeptidase: NCG89_15405; aminopeptidase N: pepN.
- Glutathione disulfide <=> Glutathione. 2 Glutathione + NADP+ <=> Glutathione disulfide + NADPH + H+ (R00115, EC 1.8.1.7). Catalysed by glutathione reductase (NADPH): gorA (NCG89_01305).
- Glutathione disulfide <=> Glutathione. Hydrogen peroxide + 2 Glutathione <=> Glutathione disulfide + 2 H2O (R00274, EC 1.11.1.9). Catalysed by glutathione peroxidase: NCG89_15240, NCG89_16275.
- Glutathione disulfide <=> Glutathione. 2 Glutathione + ROOH <=> Glutathione disulfide + H2O + ROH (R12578, EC 1.11.1.27). Catalysed by glutaredoxin/glutathione-dependent peroxiredoxin: NCG89_10285.
- Nitroalkane <=> Nitrite. Ethylnitronate + Oxygen + Reduced FMN <=> Acetaldehyde + Nitrite + FMN + H2O (R00025, EC 1.13.12.16). Catalysed by nitronate monooxygenase: NCG89_06185, NCG89_10495, NCG89_10700.
- Peptide <=> L-Proline. Peptide + H2O <=> L-Proline + Peptide (R00135, EC 3.4.11.5). Catalysed by proline iminopeptidase: pip (NCG89_07955).
- 4-Hydroxy-2-oxoglutarate <=> Glyoxylate. 4-Hydroxy-2-oxoglutarate <=> Pyruvate + Glyoxylate (R00470, EC 4.1.3.42). Catalysed by 2-dehydro-3-deoxyphosphogluconate aldolase / (4S)-4-hydroxy-2-oxoglutarate aldolase: eda.
- Formamide <=> Ammonia. Formamide + H2O <=> Formate + Ammonia (R00524, EC 3.5.1.49). Catalysed by formamidase: NCG89_11630.
- Nitrile <=> Ammonia. Nitrile + 2 H2O <=> Carboxylate + Ammonia (R00540, EC 3.5.5.1). Catalysed by nitrilase: NCG89_14720.
- ITP <=> IMP. ITP + H2O <=> IMP + Diphosphate (R00720, EC 3.6.1.66). Catalysed by XTP/dITP diphosphohydrolase: rdgB; nucleoside triphosphate diphosphatase: mazG.
- ITP <=> IDP. ATP + IDP <=> ADP + ITP (R00722, EC 2.7.4.6). Catalysed by nucleoside-diphosphate kinase: ndk.
- Ethanol <=> Acetaldehyde. Ethanol + NADP+ <=> Acetaldehyde + NADPH + H+ (R00746, EC 1.1.1.2). Catalysed by alcohol dehydrogenase (NADP+): NCG89_12005.
- Ethanol <=> Acetaldehyde. Ethanol + NAD+ <=> Acetaldehyde + NADH + H+ (R00754, EC 1.1.1.1). Catalysed by S-(hydroxymethyl)glutathione dehydrogenase / alcohol dehydrogenase: NCG89_03620.
- ADP-ribose <=> D-Ribose 5-phosphate. ADP-ribose + H2O <=> AMP + D-Ribose 5-phosphate (R01054, EC 3.6.1.13, 3.6.1.-). Catalysed by ADP-ribose diphosphatase: NCG89_05355.
- Butanal <=> Butanoyl-CoA. Butanal + CoA + NAD+ <=> Butanoyl-CoA + NADH + H+ (R01172, EC 1.2.1.10, 1.2.1.87). Catalysed by acetaldehyde/propanal dehydrogenase: NCG89_14275.
- 2-Oxosuccinamate <=> Oxaloacetate. 2-Oxosuccinamate + H2O <=> Oxaloacetate + Ammonia (R00348, EC 3.5.1.3). Catalysed by omega-amidase: NCG89_16335.
- Cob(I)alamin <=> Cobamide coenzyme. ATP + Cob(I)alamin <=> Triphosphate + Cobamide coenzyme (R01492, EC 2.5.1.17). Catalysed by cob(I)alamin adenosyltransferase: NCG89_05560; cob(I)alamin adenosyltransferase: cobO.
- Deoxycytidine <=> dCMP. dCMP + H2O <=> Deoxycytidine + Orthophosphate (R01664, EC 3.1.3.5). Catalysed by 5'-nucleotidase: NCG89_01490.
- (R)-S-Lactoylglutathione <=> (R)-Lactate. (R)-S-Lactoylglutathione + H2O <=> Glutathione + (R)-Lactate (R01736, EC 3.1.2.6). Catalysed by hydroxyacylglutathione hydrolase: gloB (NCG89_01245), NCG89_01570.
- O-Acetyl-L-homoserine <=> L-Homoserine. Acetyl-CoA + L-Homoserine <=> CoA + O-Acetyl-L-homoserine (R01776, EC 2.3.1.31). Catalysed by homoserine O-acetyltransferase/O-succinyltransferase: NCG89_08575.
- Quinate <=> 3-Dehydroquinate. Quinate + PQQ <=> PQQH2 + 3-Dehydroquinate (R01873, EC 1.1.5.8). Catalysed by quinate dehydrogenase (quinone): NCG89_06895.
- Imidazole-4-acetaldehyde <=> Imidazole-4-acetate. Imidazole-4-acetaldehyde + NAD+ + H2O <=> Imidazole-4-acetate + NADH + H+ (R04065, EC 1.2.1.3). Catalysed by aldehyde dehydrogenase (NAD+): NCG89_10520, NCG89_13675, NCG89_15650.
- Arachidonate <=> Phosphatidylcholine. Phosphatidylcholine + H2O <=> 1-Acyl-sn-glycero-3-phosphocholine + Arachidonate (R01317, EC 3.1.1.4). Catalysed by TAG lipase / steryl ester hydrolase / phospholipase A2 / LPA acyltransferase: NCG89_02665, NCG89_14390.
- Nicotinamide-beta-riboside <=> Nicotinamide D-ribonucleotide. Nicotinamide D-ribonucleotide + H2O <=> Nicotinamide-beta-riboside + Orthophosphate (R02323, EC 3.1.3.5). Catalysed by 5'-nucleotidase: NCG89_01490.
- Nicotinamide D-ribonucleotide <=> NAD+. NAD+ + H2O <=> AMP + Nicotinamide D-ribonucleotide (R00103, EC 3.6.1.9). Catalysed by nucleoside triphosphate diphosphatase: mazG.
- Nicotinamide D-ribonucleotide <=> NAD+. ATP + Nicotinamide D-ribonucleotide <=> Diphosphate + NAD+ (R00137, EC 2.7.7.18). Catalysed by nicotinate-nucleotide adenylyltransferase: nadD.
- Deoxyuridine <=> dUMP. dUMP + H2O <=> Deoxyuridine + Orthophosphate (R02102, EC 3.1.3.5). Catalysed by 5'-nucleotidase: NCG89_01490.
- (R)-S-Lactoylglutathione <=> Methylglyoxal. (R)-S-Lactoylglutathione <=> Glutathione + Methylglyoxal (R02530, EC 4.4.1.5). Catalysed by lactoylglutathione lyase: gloA (NCG89_16785).
- beta-D-Fructose 6-phosphate <=> alpha-D-Glucose 6-phosphate. alpha-D-Glucose 6-phosphate <=> beta-D-Fructose 6-phosphate (R02740, EC 5.3.1.9). Catalysed by glucose-6-phosphate isomerase: pgi.
- 3-Oxoacyl-[acyl-carrier protein] <=> (3R)-3-Hydroxyacyl-[acyl-carrier protein]. (3R)-3-Hydroxyacyl-[acyl-carrier protein] + NADP+ <=> 3-Oxoacyl-[acyl-carrier protein] + NADPH + H+ (R02767, EC 1.1.1.100). Catalysed by 3-oxoacyl-[acyl-carrier protein] reductase: fabG, NCG89_03370, NCG89_15125, NCG89_16635.
- (3R)-3-Hydroxyacyl-[acyl-carrier protein] <=> trans-2,3-Dehydroacyl-[acyl-carrier protein]. (3R)-3-Hydroxyacyl-[acyl-carrier protein] <=> trans-2,3-Dehydroacyl-[acyl-carrier protein] + H2O (R10208, EC 4.2.1.59). Catalysed by 3-hydroxyacyl-[acyl-carrier protein] dehydratase / trans-2-decenoyl-[acyl-carrier protein] isomerase: fabA; 3-hydroxyacyl-[acyl-carrier-protein] dehydratase: fabZ.
- UDP-N-acetylmuramoyl-L-alanine <=> UDP-N-acetylmuramoyl-L-alanyl-D-glutamate. ATP + UDP-N-acetylmuramoyl-L-alanine + D-Glutamate <=> ADP + Orthophosphate + UDP-N-acetylmuramoyl-L-alanyl-D-glutamate (R02783, EC 6.3.2.9). Catalysed by UDP-N-acetylmuramoylalanine--D-glutamate ligase: murD (NCG89_05735).
- UDP-N-acetylmuramoyl-L-alanyl-gamma-D-glutamyl-L-lysine <=> UDPMurNAc(oyl-L-Ala-D-gamma-Glu-L-Lys-D-Ala-D-Ala). ATP + UDP-N-acetylmuramoyl-L-alanyl-gamma-D-glutamyl-L-lysine + D-Alanyl-D-alanine <=> ADP + Orthophosphate + UDPMurNAc(oyl-L-Ala-D-gamma-Glu-L-Lys-D-Ala-D-Ala) (R04573, EC 6.3.2.10). Catalysed by UDP-N-acetylmuramoyl-tripeptide--D-alanyl-D-alanine ligase: NCG89_05745.
- UDPMurNAc(oyl-L-Ala-D-gamma-Glu-L-Lys-D-Ala-D-Ala) <=> MurAc(oyl-L-Ala-D-gamma-Glu-L-Lys-D-Ala-D-Ala)-diphospho-undecaprenol. UDPMurNAc(oyl-L-Ala-D-gamma-Glu-L-Lys-D-Ala-D-Ala) + di-trans,poly-cis-Undecaprenyl phosphate <=> UMP + MurAc(oyl-L-Ala-D-gamma-Glu-L-Lys-D-Ala-D-Ala)-diphospho-undecaprenol (R05629, EC 2.7.8.13). Catalysed by phospho-N-acetylmuramoyl-pentapeptide-transferase: mraY.
- MurAc(oyl-L-Ala-D-gamma-Glu-L-Lys-D-Ala-D-Ala)-diphospho-undecaprenol <=> Undecaprenyl-diphospho-N-acetylmuramoyl-(N-acetylglucosamine)-L-alanyl-gamma-D-glutamyl-L-lysyl-D-alanyl-D-alanine. MurAc(oyl-L-Ala-D-gamma-Glu-L-Lys-D-Ala-D-Ala)-diphospho-undecaprenol + UDP-N-acetyl-alpha-D-glucosamine <=> Undecaprenyl-diphospho-N-acetylmuramoyl-(N-acetylglucosamine)-L-alanyl-gamma-D-glutamyl-L-lysyl-D-alanyl-D-alanine + UDP (R05662, EC 2.4.1.227). Catalysed by UDP-N-acetylglucosamine--N-acetylmuramyl-(pentapeptide) pyrophosphoryl-undecaprenol N-acetylglucosamine transferase: murG.
- XTP <=> Xanthosine 5'-phosphate. XTP + H2O <=> Xanthosine 5'-phosphate + Diphosphate (R02720, EC 3.6.1.66). Catalysed by XTP/dITP diphosphohydrolase: rdgB.
- UDP-N-acetylmuramoyl-L-alanine <=> UDP-N-acetylmuramate. ATP + UDP-N-acetylmuramate + L-Alanine <=> ADP + Orthophosphate + UDP-N-acetylmuramoyl-L-alanine (R03193, EC 6.3.2.8). Catalysed by UDP-N-acetylmuramate--alanine ligase: murC (NCG89_05720).
- 4-Trimethylammoniobutanal <=> 4-Trimethylammoniobutanoate. 4-Trimethylammoniobutanal + NAD+ + H2O <=> 4-Trimethylammoniobutanoate + NADH + H+ (R03283, EC 1.2.1.3). Catalysed by aldehyde dehydrogenase (NAD+): NCG89_10520, NCG89_13675, NCG89_15650.
- 2-Carboxy-2,5-dihydro-5-oxofuran-2-acetate <=> 2-Oxo-2,3-dihydrofuran-5-acetate. 2-Carboxy-2,5-dihydro-5-oxofuran-2-acetate <=> 2-Oxo-2,3-dihydrofuran-5-acetate + CO2 (R03470, EC 4.1.1.44). Catalysed by 4-carboxymuconolactone decarboxylase: NCG89_11730.
- Carbamate <=> Carbamoyl phosphate. ATP + Carbamate <=> ADP + Carbamoyl phosphate (R01395, EC 6.3.5.5). Catalysed by carbamoyl-phosphate synthase large subunit: carB; carbamoyl-phosphate synthase small subunit: carA.
- L-Selenocysteine <=> L-Alanine + Hydrogen selenide. L-Selenocysteine + Reduced acceptor <=> Hydrogen selenide + L-Alanine + Acceptor (R03599, EC 4.4.1.16). Catalysed by cysteine desulfurase / selenocysteine lyase: NCG89_15840.
- Linoleate <=> Phosphatidylcholine. Phosphatidylcholine + H2O <=> 1-Acyl-sn-glycero-3-phosphocholine + Linoleate (R07064, EC 3.1.1.4). Catalysed by TAG lipase / steryl ester hydrolase / phospholipase A2 / LPA acyltransferase: NCG89_02665, NCG89_14390.
- Glutaminyl-tRNA <=> L-Glutamine. ATP + L-Glutamine + tRNA(Gln) <=> AMP + Diphosphate + Glutaminyl-tRNA (R03652, EC 6.1.1.18). Catalysed by glutaminyl-tRNA synthetase: NCG89_00170.
- Phylloquinone <=> Phylloquinol. Phylloquinone + NADH + H+ <=> Phylloquinol + NAD+ (R03816, EC 1.6.5.2). Catalysed by NAD(P)H dehydrogenase (quinone): NCG89_13855; NAD(P)H dehydrogenase (quinone): wrbA.
- Glutaminyl-tRNA <=> L-Glutamyl-tRNA(Gln). Glutaminyl-tRNA + L-Glutamate + Orthophosphate + ADP <=> L-Glutamyl-tRNA(Gln) + L-Glutamine + ATP + H2O (R03905, EC 6.3.5.7). Catalysed by aspartyl-tRNA(Asn)/glutamyl-tRNA(Gln) amidotransferase subunit A: gatA (NCG89_05985); aspartyl-tRNA(Asn)/glutamyl-tRNA(Gln) amidotransferase subunit B: gatB (NCG89_05990); aspartyl-tRNA(Asn)/glutamyl-tRNA(Gln) amidotransferase subunit C: gatC (NCG89_05980).
- 3-Hydroxyisovaleryl-CoA <=> 3-Methylcrotonyl-CoA. 3-Hydroxyisovaleryl-CoA <=> 3-Methylcrotonyl-CoA + H2O (R04137, EC 4.2.1.17). Catalysed by enoyl-CoA hydratase: NCG89_13760; 3-hydroxyacyl-CoA dehydrogenase / enoyl-CoA hydratase / 3-hydroxybutyryl-CoA epimerase: NCG89_13920; 3-hydroxyacyl-CoA dehydrogenase / enoyl-CoA hydratase / 3-hydroxybutyryl-CoA epimerase / enoyl-CoA isomerase: fadB, NCG89_13680.
- (2S,3S)-3-Hydroxy-2-methylbutanoyl-CoA <=> 2-Methylacetoacetyl-CoA. (2S,3S)-3-Hydroxy-2-methylbutanoyl-CoA + NAD+ <=> 2-Methylacetoacetyl-CoA + NADH + H+ (R04203, EC 1.1.1.35). Catalysed by 3-hydroxyacyl-CoA dehydrogenase / enoyl-CoA hydratase / 3-hydroxybutyryl-CoA epimerase: NCG89_13920; 3-hydroxyacyl-CoA dehydrogenase / enoyl-CoA hydratase / 3-hydroxybutyryl-CoA epimerase / enoyl-CoA isomerase: fadB, NCG89_13680.
- (2S,3S)-3-Hydroxy-2-methylbutanoyl-CoA <=> 2-Methylbut-2-enoyl-CoA. (2S,3S)-3-Hydroxy-2-methylbutanoyl-CoA <=> 2-Methylbut-2-enoyl-CoA + H2O (R04204, EC 4.2.1.17). Catalysed by enoyl-CoA hydratase: NCG89_13760; 3-hydroxyacyl-CoA dehydrogenase / enoyl-CoA hydratase / 3-hydroxybutyryl-CoA epimerase: NCG89_13920; 3-hydroxyacyl-CoA dehydrogenase / enoyl-CoA hydratase / 3-hydroxybutyryl-CoA epimerase / enoyl-CoA isomerase: fadB, NCG89_13680.
- 2-Methylbut-2-enoyl-CoA <=> (S)-2-Methylbutanoyl-CoA. (S)-2-Methylbutanoyl-CoA + Acceptor <=> 2-Methylbut-2-enoyl-CoA + Reduced acceptor (R03172, EC 1.3.8.7). Catalysed by acyl-CoA dehydrogenase: NCG89_10705, NCG89_13845, NCG89_13895, NCG89_13940, NCG89_14425, NCG89_15095, NCG89_15640.
- 4-Hydroxyphenylethanol <=> 4-Hydroxyphenylacetaldehyde. 4-Hydroxyphenylethanol + NAD+ <=> 4-Hydroxyphenylacetaldehyde + NADH + H+ (R04304, EC 1.1.1.90). Catalysed by aryl-alcohol dehydrogenase: NCG89_14365, NCG89_15655.
- Cortolone <=> Tetrahydrocortisone. Cortolone + NAD+ <=> Tetrahydrocortisone + NADH + H+ (R04831, EC 1.1.1.53). Catalysed by 3alpha(or 20beta)-hydroxysteroid dehydrogenase: NCG89_00400.
- Cortol <=> Urocortisol. Cortol + NAD+ <=> Urocortisol + NADH + H+ (R04834, EC 1.1.1.53). Catalysed by 3alpha(or 20beta)-hydroxysteroid dehydrogenase: NCG89_00400.
- Pregnanediol <=> Pregnanolone. Pregnanediol + NAD+ <=> Pregnanolone + NADH + H+ (R04847, EC 1.1.1.53). Catalysed by 3alpha(or 20beta)-hydroxysteroid dehydrogenase: NCG89_00400.
- Phenylpropanoate <=> cis-3-(Carboxy-ethyl)-3,5-cyclo-hexadiene-1,2-diol. Phenylpropanoate + Oxygen + NADH + H+ <=> cis-3-(Carboxy-ethyl)-3,5-cyclo-hexadiene-1,2-diol + NAD+ (R06782, EC 1.14.12.19). Catalysed by 3-phenylpropionate/trans-cinnamate dioxygenase ferredoxin reductase component: NCG89_15140.
- 5-Hydroxyindoleacetaldehyde <=> 5-Hydroxyindoleacetate. 5-Hydroxyindoleacetaldehyde + NAD+ + H2O <=> 5-Hydroxyindoleacetate + H+ + NADH (R04903, EC 1.2.1.3). Catalysed by aldehyde dehydrogenase (NAD+): NCG89_10520, NCG89_13675, NCG89_15650.
- Selenohomocysteine <=> L-Selenomethionine. Selenohomocysteine + 5-Methyltetrahydropteroyltri-L-glutamate <=> L-Selenomethionine + Tetrahydropteroyltri-L-glutamate (R09365, EC 2.1.1.13, 2.1.1.14). Catalysed by 5-methyltetrahydrofolate--homocysteine methyltransferase: metH; 5-methyltetrahydropteroyltriglutamate--homocysteine methyltransferase: NCG89_02905.
- L-Selenomethionine <=> Selenomethionyl-tRNA(Met). ATP + L-Selenomethionine + tRNA(Met) <=> AMP + Diphosphate + Selenomethionyl-tRNA(Met) (R04773, EC 6.1.1.10). Catalysed by methionyl-tRNA synthetase: metG (NCG89_03895).
- trans-3-Chloroacrylic acid <=> trans-3-Chloroallyl aldehyde. trans-3-Chloroallyl aldehyde + H2O <=> trans-3-Chloroacrylic acid + 2 H+ (R05237, EC 1.2.1.3). Catalysed by aldehyde dehydrogenase (NAD+): NCG89_10520, NCG89_13675, NCG89_15650.
- trans-3-Chloroallyl aldehyde <=> trans-3-Chloro-2-propene-1-ol. trans-3-Chloro-2-propene-1-ol + NAD+ <=> trans-3-Chloroallyl aldehyde + NADH + H+ (R05233, EC 1.1.1.1). Catalysed by S-(hydroxymethyl)glutathione dehydrogenase / alcohol dehydrogenase: NCG89_03620.
- cis-3-Chloroacrylic acid <=> cis-3-Chloroallyl aldehyde. cis-3-Chloroallyl aldehyde + H2O <=> cis-3-Chloroacrylic acid + 2 H+ (R05238, EC 1.2.1.3). Catalysed by aldehyde dehydrogenase (NAD+): NCG89_10520, NCG89_13675, NCG89_15650.
- cis-3-Chloroallyl aldehyde <=> cis-3-Chloro-2-propene-1-ol. cis-3-Chloro-2-propene-1-ol + NAD+ <=> cis-3-Chloroallyl aldehyde + NADH + H+ (R05234, EC 1.1.1.1). Catalysed by S-(hydroxymethyl)glutathione dehydrogenase / alcohol dehydrogenase: NCG89_03620.
- Chloroacetic acid <=> Chloroacetaldehyde. Chloroacetaldehyde + NAD+ + H2O <=> Chloroacetic acid + NADH + H+ (R05286, EC 1.2.1.3). Catalysed by aldehyde dehydrogenase (NAD+): NCG89_10520, NCG89_13675, NCG89_15650.
- 1-(1-Alkenyl)-sn-glycero-3-phosphoethanolamine <=> O-1-Alk-1-enyl-2-acyl-sn-glycero-3-phosphoethanolamine. O-1-Alk-1-enyl-2-acyl-sn-glycero-3-phosphoethanolamine + H2O <=> 1-(1-Alkenyl)-sn-glycero-3-phosphoethanolamine + Carboxylate (R07379, EC 3.1.1.4). Catalysed by TAG lipase / steryl ester hydrolase / phospholipase A2 / LPA acyltransferase: NCG89_02665, NCG89_14390.
- (S)-2-Aminobutanoate <=> 2-Oxobutanoate. (S)-2-Aminobutanoate + 2-Oxoglutarate <=> 2-Oxobutanoate + L-Glutamate (R10991, EC 2.6.1.42). Catalysed by branched-chain amino acid aminotransferase: NCG89_08730.
- (S)-2-Aminobutanoate <=> gamma-L-Glutamyl-L-2-aminobutyrate. ATP + L-Glutamate + (S)-2-Aminobutanoate <=> ADP + Orthophosphate + gamma-L-Glutamyl-L-2-aminobutyrate (R10993, EC 6.3.2.2). Catalysed by glutamate---cysteine ligase: gshA.
- gamma-L-Glutamyl-L-2-aminobutyrate <=> Ophthalmate. ATP + gamma-L-Glutamyl-L-2-aminobutyrate + Glycine <=> ADP + Orthophosphate + Ophthalmate (R10994, EC 6.3.2.3). Catalysed by glutathione synthase: gshB.
- H. pylori KDO2-lipid IVA <=> Stearoyl-KDO2-lipid IVA. Octadecanoyl-[acyl-carrier protein] + H. pylori KDO2-lipid IVA <=> Stearoyl-KDO2-lipid IVA + Acyl-carrier protein (R12193, EC 2.3.1.-). Catalysed by Kdo2-lipid IVA lauroyltransferase/acyltransferase: NCG89_07340.
- Acyl-[acyl-carrier protein] <=> Acyl phosphate. Acyl-[acyl-carrier protein] + Orthophosphate <=> Acyl phosphate + Acyl-carrier protein (R12240, EC 2.3.1.274). Catalysed by phosphate acyltransferase: plsX (NCG89_00995).
- Acyl-[acyl-carrier protein] + Malonyl-[acyl-carrier protein] <=> 3-Oxoacyl-[acyl-carrier protein] + CO2 + Acyl-carrier protein (R02768, EC 2.3.1.179, 2.3.1.41). Catalysed by 3-oxoacyl-[acyl-carrier-protein] synthase I: fabB; 3-oxoacyl-[acyl-carrier-protein] synthase II: fabF.

[Other genes on the map]
- ccoN (NCG89_16030): cytochrome-c oxidase, cbb3-type subunit I [K00404; EC 7.1.1.9]
- ccoO (NCG89_16025): cytochrome-c oxidase, cbb3-type subunit II [K00405]
- ccoP (NCG89_16015): cytochrome-c oxidase, cbb3-type subunit III [K00406]
- NCG89_16020: CcoQ/FixQ family Cbb3-type cytochrome c oxidase assembly chaperone [K00407]
- petA (NCG89_05820): ubiquinol-cytochrome c reductase iron-sulfur subunit [K00411; EC 7.1.1.8]
- NCG89_05815: ubiquinol-cytochrome c reductase [K00412]
- NCG89_05030: fatty acid desaturase [K00507; EC 1.14.19.1]
- atpB (NCG89_09815): F-type H+-transporting ATPase subunit a [K02108]
- atpE (NCG89_09820): F-type H+-transporting ATPase subunit c [K02110]
- atpA (NCG89_09835): F0F1 ATP synthase subunit alpha [K02111; EC 7.1.2.2, 7.2.2.1]
- atpD (NCG89_09845): F0F1 ATP synthase subunit beta [K02112; EC 7.1.2.2, 7.2.2.1]
- atpG (NCG89_09840): F-type H+-transporting ATPase subunit gamma [K02115]
- NCG89_09540: cytochrome c oxidase assembly protein [K02258]
- ctaD (NCG89_09545): cytochrome c oxidase subunit I [K02274; EC 7.1.1.9]
- coxB (NCG89_09550): cytochrome c oxidase subunit II [K02275; EC 7.1.1.9]
- NCG89_09535: cytochrome c oxidase subunit 3 [K02276; EC 7.1.1.9]
- cyoC (NCG89_07225): cytochrome o ubiquinol oxidase subunit III [K02299]
- cyoD (NCG89_07220): cytochrome o ubiquinol oxidase subunit IV [K02300]
- NCG89_05755: penicillin-binding transpeptidase domain-containing protein [K03587; EC 3.4.16.4]
- mtgA (NCG89_12295): monofunctional biosynthetic peptidoglycan transglycosylase [K03814; EC 2.4.99.28]
- NCG89_15985: NAD(P)/FAD-dependent oxidoreductase [K03885; EC 1.6.5.9]
- mrcB (NCG89_05085): penicillin-binding protein 1B [K05365; EC 2.4.99.28, 3.4.16.4]
- NCG89_13125: penicillin-binding protein 1A [K05366; EC 2.4.99.28, 3.4.16.4]
- mrdA (NCG89_06260): penicillin-binding protein 2 [K05515; EC 3.4.16.4]
- NCG89_06235: D-alanyl-D-alanine carboxypeptidase [K07258; EC 3.4.16.4]
- NCG89_11195: fumarylacetoacetate hydrolase family protein [K29029; EC 5.3.2.2]

[Modules complete in this genome]
- Valine/isoleucine biosynthesis, pyruvate => valine / 2-oxobutanoate => isoleucine (M00019)
- Serine biosynthesis, glycerate-3P => serine (M00020)
- Cysteine biosynthesis, serine => cysteine (M00021)
- Shikimate pathway, phosphoenolpyruvate + erythrose-4P => chorismate (M00022)
- Tryptophan biosynthesis, chorismate => tryptophan (M00023)
- Tetrahydrofolate biosynthesis, GTP => THF (M00126)
- Histidine biosynthesis, PRPP => histidine (M00026)
- Ornithine biosynthesis, glutamate => ornithine (M00028)
- De novo purine biosynthesis, PRPP + glutamine => IMP (M00048)
- Adenine ribonucleotide biosynthesis, IMP => ADP,ATP (M00049)
- Guanine ribonucleotide biosynthesis, IMP => GDP,GTP (M00050)
- Pyrimidine ribonucleotide biosynthesis, UMP => UDP/UTP,CDP/CTP (M00052)
- Cytochrome c oxidase, cbb3-type (M00156)
- Deoxyribonucleotide biosynthesis, ADP/GDP/CDP/UDP => dATP/dGTP/dCTP/dUTP (M00053)
- beta-Oxidation, acyl-CoA synthesis (M00086)
- CMP-KDO biosynthesis, ribulose-5P => CMP-KDO (M00063)
- Succinate dehydrogenase, prokaryotes (M00149)
- Citrate cycle, first carbon oxidation, oxaloacetate => 2-oxoglutarate (M00010)
- Citrate cycle, second carbon oxidation, 2-oxoglutarate => oxaloacetate (M00011)
- Glyoxylate cycle (M00012)
- Glycolysis, core module involving three-carbon compounds (M00002)
- Gluconeogenesis, oxaloacetate => fructose-6P (M00003)
- PRPP biosynthesis, ribose-5P => PRPP (M00005)
- NAD biosynthesis, aspartate => quinolinate => NAD (M00115)
- Glutathione biosynthesis, glutamate => glutathione (M00118)
- Pantothenate biosynthesis, valine/L-aspartate => pantothenate (M00119)
- Pentose phosphate pathway, non-oxidative phase, fructose-6P => ribose-5P (M00007)
- Entner-Doudoroff pathway, glucose-6P => glyceraldehyde-3P + pyruvate (M00008)
- Citrate cycle (TCA cycle, Krebs cycle) (M00009)
- Proline biosynthesis, glutamate => proline (M00015)
- Biotin biosynthesis, pimeloyl-ACP/CoA => biotin (M00123)
- Acylglycerol degradation (M00098)
- Assimilatory sulfate reduction, sulfate => H2S (M00176)
- Cytochrome c oxidase, prokaryotes (M00155)
- Glycine cleavage system (M00621)
- Cytochrome o ubiquinol oxidase (M00417)
- Isoleucine biosynthesis, threonine => 2-oxobutanoate => isoleucine (M00570)
- F-type ATPase, prokaryotes and chloroplasts (M00157)
- Leucine biosynthesis, 2-oxoisovalerate => 2-oxoisocaproate (M00432)
- Fatty acid biosynthesis, initiation (M00082)
- Fatty acid biosynthesis, elongation (M00083)
- Pyruvate oxidation, pyruvate => acetyl-CoA (M00307)
- beta-Oxidation (M00087)
- Phosphatidylethanolamine (PE) biosynthesis, PA => PS => PE (M00093)
- Arginine biosynthesis, ornithine => arginine (M00844)
- Lipoic acid biosynthesis, plants and bacteria, octanoyl-ACP => dihydrolipoyl-E2/H (M00881)
- Molybdenum cofactor biosynthesis, GTP => molybdenum cofactor (M00880)
- UDP-GlcNAc biosynthesis, prokaryotes, Fru-6P => UDP-GlcNAc (M00909)
- UDP-MurNAc biosynthesis, Fru-6P => UDP-MurNAc (M00995)
- PreQ1 biosynthesis, GTP => 7-Aminomethyl-7-deazaguanine (M00988)
- UDP-MurNAc biosynthesis, anhMurNAc => UDP-MurNAc (M00996)
- Methylcitrate cycle (M00982)
